Cardiolipin Biosynthesis CL(i-12:0/i-12:0/17:0/i-24:0) (SMP0431079)

Organism: Mus musculus
Category: Metabolite Pathway / Metabolic

Summary
Cardiolipin (CL) is an important component of the inner mitochondrial membrane where it constitutes about 20% of the total lipid composition. It is essential for the optimal function of numerous enzymes that are involved in mitochondrial energy metabolism (Wikipedia). Cardiolipin biosynthesis occurs mainly in the mitochondria, but there also exists an alternative synthesis route for CDP-diacylglycerol that takes place in the endoplasmic reticulum. This second route may supplement this pathway. All membrane-localized enzymes are coloured dark green in the image. First, dihydroxyacetone phosphate (or glycerone phosphate) from glycolysis is used by the cytosolic enzyme glycerol-3-phosphate dehydrogenase [NAD(+)] to synthesize sn-glycerol 3-phosphate. Second, the mitochondrial outer membrane enzyme glycerol-3-phosphate acyltransferase esterifies an acyl-group to the sn-1 position of sn-glycerol 3-phosphate to form 1-acyl-sn-glycerol 3-phosphate (lysophosphatidic acid or LPA). Third, the enzyme 1-acyl-sn-glycerol-3-phosphate acyltransferase converts LPA into phosphatidic acid (PA or 1,2-diacyl-sn-glycerol 3-phosphate) by esterifying an acyl-group to the sn-2 position of the glycerol backbone. PA is then transferred to the inner mitochondrial membrane to continue cardiolipin synthesis. Fourth, magnesium-dependent phosphatidate cytidylyltransferase catalyzes the conversion of PA into CDP-diacylglycerol. Fifth, CDP-diacylglycerol--glycerol-3-phosphate 3-phosphatidyltransferase synthesizes phosphatidylglycerophosphate (PGP). Sixth, phosphatidylglycerophosphatase and protein-tyrosine phosphatase dephosphorylates PGP to form phosphatidylglycerol (PG). Last, cardiolipin synthase catalyzes the synthesis of cardiolipin by transferring a phosphatidyl group from a second CDP-diacylglycerol to PG. It requires a divalent metal cation cofactor.

Reactions among these elements
1. Dihydroxyacetone phosphate + NADH => Glycerol 3-phosphate + NAD; catalyst: Glycerol-3-phosphate dehydrogenase [NAD(+)], cytoplasmic (Gpd1)
2. Isododecanoyl-CoA + Glycerol 3-phosphate => Coenzyme A + LysoPA(i-12:0/0:0); catalyst: Glycerol-3-phosphate acyltransferase
3. LysoPA(i-12:0/0:0) + Isododecanoyl-CoA => PA(i-12:0/i-12:0) + Coenzyme A; catalyst: 1-Acyl-sn-glycerol-3-phosphate acyltransferase epsilon
4. Cytidine triphosphate + PA(i-12:0/i-12:0) => Pyrophosphate + CDP-DG(i-12:0/i-12:0); catalyst: Phosphatidate cytidylyltransferase 2
5. CDP-DG(i-12:0/i-12:0) + Glycerol 3-phosphate => PGP(i-12:0/i-12:0) + Cytidine monophosphate; catalyst: CDP-diacylglycerol--glycerol-3-phosphate 3-phosphatidyltransferase, mitochondrial

Proteins
Glycerol-3-phosphate dehydrogenase [NAD(+)], cytoplasmic (Gpd1, P13707); Glycerol-3-phosphate dehydrogenase [NAD(+)], cytoplasmic (Gpd1, Q5DTS5); 1-Acyl-sn-glycerol-3-phosphate acyltransferase epsilon (Agpat5, Q9D1E8); 1-acyl-sn-glycerol-3-phosphate acyltransferase epsilon (Agpat5, Q8CGN6); Phosphatidate cytidylyltransferase 2 (Cds2, Q99L43); Phosphatidate cytidylyltransferase 2 (Cds2, Q6NSU1); CDP-diacylglycerol--glycerol-3-phosphate 3-phosphatidyltransferase, mitochondrial (Pgs1, Q8BHF7); CDP-diacylglycerol--glycerol-3-phosphate 3-phosphatidyltransferase, mitochondrial (Pgs1, Q8R4R7); Phosphatidylglycerophosphatase and protein-tyrosine phosphatase 1 (Ptpmt1, Q66GT5); Phosphatidylglycerophosphatase and protein-tyrosine phosphatase 1 (Ptpmt1, Q9D622); Glycerol-3-phosphate acyltransferase; Cardiolipin synthase

Genes in the diagram
Gpam, Crls1

Metabolites
CDP-DG(i-12:0/i-12:0); Coenzyme A; Cytidine monophosphate; Cytidine triphosphate; Dihydroxyacetone phosphate; Glycerol 3-phosphate; Hydrogen Ion; Isododecanoyl-CoA; LysoPA(i-12:0/0:0); NAD; NADH; PA(i-12:0/i-12:0); PG(16:0/16:0); PGP(i-12:0/i-12:0); Phosphate; Pyrophosphate; Water

References
PMID 3027100, PMID 3755721, PMID 3015943, PMID 1721057, PMID 16682971, PMID 16141072